Nucleotide metabolism - Oncorhynchus gorbuscha (pink salmon)
KEGG pathway ogo01232
Organism: Oncorhynchus gorbuscha (pink salmon) (Eukaryotes > Animals > Fishes > other Teleostei)
Genes are placed on KEGG's reference pathway by orthology. The organism may not use every step.
Class: Pathway map

Deoxyribonucleotide biosynthesis, ADP/GDP/CDP/UDP => dATP/dGTP/dCTP/dUTP (module M00053, complete in this genome):
1. ADP => dADP. dADP + Thioredoxin disulfide + H2O <=> Thioredoxin + ADP (R02017, EC 1.17.4.1). Catalysed by ribonucleoside-diphosphate reductase subunit M1: 123999969, 124009694; ribonucleoside-diphosphate reductase subunit M2: 123990611, 123994878, rrm2b (124043117).
2. dADP <=> dATP. ATP + dADP <=> ADP + dATP (R01137, EC 2.7.4.6). Catalysed by nucleoside-diphosphate kinase: nme6 (123995460), nme7 (123996034), 123998830, nme4 (124000276), 124000280, 124003606, 124015258, nme2a (124039282), 124048119; adenylate/nucleoside-diphosphate kinase: ak9 (123995252).
3. New starting compound: GDP => dGDP. dGDP + Thioredoxin disulfide + H2O <=> GDP + Thioredoxin (R02019, EC 1.17.4.1). Catalysed by ribonucleoside-diphosphate reductase subunit M1: 123999969, 124009694; ribonucleoside-diphosphate reductase subunit M2: 123990611, 123994878, rrm2b.
4. dGDP <=> dGTP. ATP + dGDP <=> ADP + dGTP (R01857, EC 2.7.4.6). Catalysed by nucleoside-diphosphate kinase: nme6, nme7, 123998830, nme4, 124000280, 124003606, 124015258, nme2a, 124048119; adenylate/nucleoside-diphosphate kinase: ak9.
5. New starting compound: CDP => dCDP. dCDP + Thioredoxin disulfide + H2O <=> Thioredoxin + CDP (R02024, EC 1.17.4.1). Catalysed by ribonucleoside-diphosphate reductase subunit M1: 123999969, 124009694; ribonucleoside-diphosphate reductase subunit M2: 123990611, 123994878, rrm2b.
6. dCDP <=> dCTP. ATP + dCDP <=> ADP + dCTP (R02326, EC 2.7.4.6). Catalysed by nucleoside-diphosphate kinase: nme6, nme7, 123998830, nme4, 124000280, 124003606, 124015258, nme2a, 124048119; adenylate/nucleoside-diphosphate kinase: ak9.
7. New starting compound: UDP <=> dUDP. dUDP + Thioredoxin disulfide + H2O <=> Thioredoxin + UDP (R02018, EC 1.17.4.1). Catalysed by ribonucleoside-diphosphate reductase subunit M1: 123999969, 124009694; ribonucleoside-diphosphate reductase subunit M2: 123990611, 123994878, rrm2b.
8. dUDP <=> dUTP. ATP + dUDP <=> ADP + dUTP (R02331, EC 2.7.4.6). Catalysed by nucleoside-diphosphate kinase: nme6, nme7, 123998830, nme4, 124000280, 124003606, 124015258, nme2a, 124048119; adenylate/nucleoside-diphosphate kinase: ak9.

Adenine ribonucleotide degradation, AMP => Urate (module M00958, complete in this genome):
1. AMP => IMP. AMP + H2O <=> IMP + Ammonia (R00181, EC 3.5.4.6). Catalysed by AMP deaminase: 124031296, 124031998.
2. IMP => Inosine. IMP + H2O <=> Inosine + Orthophosphate (R01126, EC 3.1.3.5). Catalysed by 5'-nucleotidase: 123990911, 123995373, 124002313, 124003205, 124007111, 124009754, 124012283, 124015450, 124034943, nt5c2a (124041317), 124045242, 124048217, 124048861; 5'-nucleotidase: 123990639, nt5e (123994909), 124001911.
3. From the substrate of step 1: AMP => Adenosine. AMP + H2O <=> Adenosine + Orthophosphate (R00183, EC 3.1.3.5). Catalysed by 5'-nucleotidase: 123990911, 123995373, 124002313, 124003205, 124007111, 124009754, 124012283, 124015450, 124034943, nt5c2a, 124045242, 124048217, 124048861; 5'-nucleotidase: 123990639, nt5e, 124001911.
4. Adenosine => Inosine. Adenosine + H2O <=> Inosine + Ammonia (R01560, EC 3.5.4.4). Catalysed by purine-nucleoside/S-methyl-5'-thioadenosine phosphorylase / adenosine deaminase: lacc1 (124044067); adenosine deaminase CECR1: ada2b (124014386), 124034500.
5. Inosine <=> Hypoxanthine. Inosine + Orthophosphate <=> Hypoxanthine + alpha-D-Ribose 1-phosphate (R01863, EC 2.4.2.1). Catalysed by purine-nucleoside phosphorylase: pnp4a (124004371), 124014340; purine-nucleoside/S-methyl-5'-thioadenosine phosphorylase / adenosine deaminase: lacc1.
6. Hypoxanthine => Xanthine. Hypoxanthine + NAD+ + H2O <=> Xanthine + NADH + H+ (R01768, EC 1.17.1.4). Catalysed by xanthine dehydrogenase/oxidase: xdh (124001236). Alternatively: Hypoxanthine + Oxygen + H2O <=> Xanthine + Hydrogen peroxide (R01769, EC 1.17.3.2). Catalysed by xanthine dehydrogenase/oxidase: xdh.
7. Xanthine => Urate. Xanthine + NAD+ + H2O <=> Urate + NADH + H+ (R02103, EC 1.17.1.4). Catalysed by xanthine dehydrogenase/oxidase: xdh. Alternatively: Xanthine + H2O + Oxygen <=> Urate + Hydrogen peroxide (R02107, EC 1.17.3.2). Catalysed by xanthine dehydrogenase/oxidase: xdh.

Pyrimidine deoxyribonucleotide biosynthesis, UDP => dTTP (module M00938, complete in this genome):
1. UDP <=> dUDP. Reaction R02018 (123999969, 124009694, 123990611, 123994878, rrm2b), as in step 7 of module M00053.
2. dUDP <=> dUTP. Reaction R02331 (nme6, nme7, 123998830, nme4, 124000280, 124003606, 124015258, nme2a, 124048119, ak9), as in step 8 of module M00053.
3. dUTP => dUMP. dUTP + H2O <=> dUMP + Diphosphate (R02100, EC 3.6.1.23). Catalysed by dUTP diphosphatase: 124020946, 124033519, 124033522.
4. dUMP => dTMP. dUMP + 5,10-Methylenetetrahydrofolate <=> Dihydrofolate + dTMP (R02101, EC 2.1.1.45). Catalysed by thymidylate synthase: tyms (124039790).
5. dTMP => dTDP. ATP + dTMP <=> ADP + dTDP (R02094, EC 2.7.4.9). Catalysed by dTMP kinase: dtymk (123996543).
6. dTDP <=> dTTP. ATP + dTDP <=> ADP + dTTP (R02093, EC 2.7.4.6). Catalysed by nucleoside-diphosphate kinase: nme6, nme7, 123998830, nme4, 124000280, 124003606, 124015258, nme2a, 124048119; adenylate/nucleoside-diphosphate kinase: ak9.

Adenine ribonucleotide biosynthesis, IMP => ADP,ATP (module M00049, complete in this genome):
1. IMP => N6-(1,2-Dicarboxyethyl)-AMP. GTP + IMP + L-Aspartate <=> GDP + Orthophosphate + N6-(1,2-Dicarboxyethyl)-AMP (R01135, EC 6.3.4.4). Catalysed by adenylosuccinate synthase: 123995161, 124001359, 124007299, 124007638, 124038627, adss2 (124040279), 124046416.
2. N6-(1,2-Dicarboxyethyl)-AMP => AMP. N6-(1,2-Dicarboxyethyl)-AMP <=> Fumarate + AMP (R01083, EC 4.3.2.2). Catalysed by adenylosuccinate lyase: 124000351, 124015487.
3. AMP <=> ADP. ATP + AMP <=> 2 ADP (R00127, EC 2.7.4.3). Catalysed by adenylate kinase: ak8 (124033996), 124043607, 124048939; adenylate kinase: ak6 (124036633); adenylate/nucleoside-diphosphate kinase: ak9. Alternatively: Nucleoside triphosphate + AMP <=> NDP + ADP (R00333, EC 2.7.4.10). Catalysed by nucleoside-triphosphate--adenylate kinase: 123999336, ak3 (124048575).
4. ADP <=> ATP. ATP + NDP <=> ADP + Nucleoside triphosphate (R00331, EC 2.7.4.6). Catalysed by nucleoside-diphosphate kinase: nme6, nme7, 123998830, nme4, 124000280, 124003606, 124015258, nme2a, 124048119; adenylate/nucleoside-diphosphate kinase: ak9.

Pyrimidine ribonucleotide biosynthesis, UMP => UDP/UTP,CDP/CTP (module M00052, complete in this genome):
1. UMP <=> UDP. ATP + UMP <=> ADP + UDP (R00158, EC 2.7.4.14). Catalysed by UMP-CMP kinase: 124009321; UMP-CMP kinase 2, mitochondrial: cmpk2 (124046294).
2. UDP <=> UTP. ATP + UDP <=> ADP + UTP (R00156, EC 2.7.4.6). Catalysed by nucleoside-diphosphate kinase: nme6, nme7, 123998830, nme4, 124000280, 124003606, 124015258, nme2a, 124048119; adenylate/nucleoside-diphosphate kinase: ak9.
3. UTP => CTP. ATP + UTP + Ammonia <=> ADP + Orthophosphate + CTP (R00571, EC 6.3.4.2). Catalysed by CTP synthase: 124012299, ctps1b (124018390), 124043373. Alternatively: ATP + UTP + L-Glutamine + H2O <=> ADP + Orthophosphate + CTP + L-Glutamate (R00573, EC 6.3.4.2). Catalysed by CTP synthase: 124012299, ctps1b, 124043373.
4. CTP <=> CDP. ATP + CDP <=> ADP + CTP (R00570, EC 2.7.4.6). Catalysed by nucleoside-diphosphate kinase: nme6, nme7, 123998830, nme4, 124000280, 124003606, 124015258, nme2a, 124048119; adenylate/nucleoside-diphosphate kinase: ak9.

Guanine ribonucleotide biosynthesis, IMP => GDP,GTP (module M00050, partly present):
1. IMP => Xanthosine 5'-phosphate. IMP + NAD+ + H2O <=> Xanthosine 5'-phosphate + NADH + H+ (R01130, EC 1.1.1.205). Catalysed by IMP dehydrogenase: 123992631.
2. Xanthosine 5'-phosphate => GMP. ATP + Xanthosine 5'-phosphate + Ammonia <=> AMP + Diphosphate + GMP (R01230, EC 6.3.5.2). Catalysed by GMP synthase (glutamine-hydrolysing): 123992516, 124005146. Alternatively: ATP + Xanthosine 5'-phosphate + L-Glutamine + H2O <=> AMP + Diphosphate + GMP + L-Glutamate (R01231, EC 6.3.5.2). Catalysed by GMP synthase (glutamine-hydrolysing): 123992516, 124005146.
3. GMP <=> GDP. Reaction R00332. No gene is listed for this step.
4. GDP <=> GTP. ATP + GDP <=> ADP + GTP (R00330, EC 2.7.4.6). Catalysed by nucleoside-diphosphate kinase: nme6, nme7, 123998830, nme4, 124000280, 124003606, 124015258, nme2a, 124048119; adenylate/nucleoside-diphosphate kinase: ak9.

Guanine ribonucleotide degradation, GMP => Urate (module M00959, partly present):
1. GMP => Guanosine. GMP + H2O <=> Guanosine + Orthophosphate (R01227, EC 3.1.3.5). Catalysed by 5'-nucleotidase: 123990911, 123995373, 124002313, 124003205, 124007111, 124009754, 124012283, 124015450, 124034943, nt5c2a, 124045242, 124048217, 124048861; 5'-nucleotidase: 123990639, nt5e, 124001911.
2. Guanosine <=> Guanine. Guanosine + Orthophosphate <=> Guanine + alpha-D-Ribose 1-phosphate (R02147, EC 2.4.2.1). Catalysed by purine-nucleoside phosphorylase: pnp4a, 124014340; purine-nucleoside/S-methyl-5'-thioadenosine phosphorylase / adenosine deaminase: lacc1.
3. Guanine => Xanthine. Reaction R01676. No gene is listed for this step.
4. Xanthine => Urate. Reaction R02103 (xdh), as in step 7 of module M00958. Alternatively: Reaction R02107 (xdh), as in step 7 of module M00958.

Further reactions:
- ADP => AMP. ADP + H2O <=> AMP + Orthophosphate (R00122, EC 3.6.1.5). Catalysed by apyrase: 123996322, 124003949, 124004671, entpd1 (124020949), 124029701.
- Adenine <=> AMP. AMP + Diphosphate <=> Adenine + 5-Phospho-alpha-D-ribose 1-diphosphate (R00190, EC 2.4.2.7). Catalysed by adenine phosphoribosyltransferase: 124035822.
- GDP => GMP. GDP + H2O <=> GMP + Orthophosphate (R00328, EC 3.6.1.5, 3.6.1.6). Catalysed by apyrase: 123996322, 124003949, 124004671, entpd1, 124029701; ectonucleoside triphosphate diphosphohydrolase 5/6: 123990984, 123995296, 124002295, 124038192, entpd5a (124045270); soluble calcium-activated nucleotidase 1: 124020825, 124026058; ectonucleoside triphosphate diphosphohydrolase 4: 124034342, 124034915.
- Deoxyguanosine => dGMP. ATP + Deoxyguanosine <=> ADP + dGMP (R01967, EC 2.7.1.113). Catalysed by deoxycitidine/deoxyadenosine/deoxyguanosine kinase: zgc:110540 (124014515), dck (124047935); deoxyguanosine kinase: dguok (124036357).
- dGMP => Deoxyguanosine. dGMP + H2O <=> Deoxyguanosine + Orthophosphate (R01968, EC 3.1.3.5, 3.1.3.89). Catalysed by 5'-nucleotidase: 123990911, 123995373, 124002313, 124003205, 124007111, 124009754, 124012283, 124015450, 124034943, nt5c2a, 124045242, 124048217, 124048861; 5'-deoxynucleotidase: hddc2 (123995053); 5'-nucleotidase: 123990639, nt5e, 124001911.
- Deoxyguanosine <=> Guanine. Deoxyguanosine + Orthophosphate <=> Guanine + 2-Deoxy-D-ribose 1-phosphate (R01969, EC 2.4.2.1). Catalysed by purine-nucleoside phosphorylase: pnp4a, 124014340.
- CDP => CMP. CDP + H2O <=> CMP + Orthophosphate (R00514, EC 3.6.1.5). Catalysed by apyrase: 123996322, 124003949, 124004671, entpd1, 124029701.
- UMP => Uridine. UMP + H2O <=> Uridine + Orthophosphate (R00963, EC 3.1.3.5). Catalysed by 5'-nucleotidase: 123990911, 123995373, 124002313, 124003205, 124007111, 124009754, 124012283, 124015450, 124034943, nt5c2a, 124045242, 124048217, 124048861; 5'-nucleotidase: 123990639, nt5e, 124001911.
- Uridine => UMP. ATP + Uridine <=> ADP + UMP (R00964, EC 2.7.1.48). Catalysed by uridine kinase: si:ch211-243j20.2 (123995124), uck2a (123996685), uck2b (124009517), 124016616, 124032119, 124038049, uckl1b (124045606), uck1 (124047948).
- Uridine => UMP. GTP + Uridine <=> GDP + UMP (R00968, EC 2.7.1.48). Catalysed by uridine kinase: si:ch211-243j20.2, uck2a, uck2b, 124016616, 124032119, 124038049, uckl1b, uck1.
- Uridine <=> Uracil. Uridine + Orthophosphate <=> Uracil + alpha-D-Ribose 1-phosphate (R01876, EC 2.4.2.3). Catalysed by uridine phosphorylase: upp1 (124019596), 124042186, 124043820.
- CMP => Cytidine. CMP + H2O <=> Cytidine + Orthophosphate (R00511, EC 3.1.3.5, 3.1.3.91). Catalysed by 5'-nucleotidase: 123990911, 123995373, 124002313, 124003205, 124007111, 124009754, 124012283, 124015450, 124034943, nt5c2a, 124045242, 124048217, 124048861; 5'-nucleotidase: 123990639, nt5e, 124001911; 7-methylguanosine nucleotidase: 123997779, 124005916, 124015970, 124043014.
- Cytidine => CMP. ATP + Cytidine <=> ADP + CMP (R00513, EC 2.7.1.48). Catalysed by uridine kinase: si:ch211-243j20.2, uck2a, uck2b, 124016616, 124032119, 124038049, uckl1b, uck1.
- CMP <=> CDP. ATP + CMP <=> ADP + CDP (R00512, EC 2.7.4.14). Catalysed by UMP-CMP kinase: 124009321; UMP-CMP kinase 2, mitochondrial: cmpk2.
- Cytidine => CMP. GTP + Cytidine <=> GDP + CMP (R00517, EC 2.7.1.48). Catalysed by uridine kinase: si:ch211-243j20.2, uck2a, uck2b, 124016616, 124032119, 124038049, uckl1b, uck1.
- Cytidine => Uridine. Cytidine + H2O <=> Uridine + Ammonia (R01878, EC 3.5.4.5). Catalysed by cytidine deaminase: 124014326, 124022837, 124031638, 124045999.
- dCTP => dCMP. dCTP + H2O <=> dCMP + Diphosphate (R01668, EC 3.6.1.12). Catalysed by dCTP diphosphatase: 124001146, 124013366.
- dCMP => dUMP. dCMP + H2O <=> dUMP + Ammonia (R01663, EC 3.5.4.12). Catalysed by dCMP deaminase: dctd (124013217), 124017143.
- dUMP => dUDP. ATP + dUMP <=> ADP + dUDP (R02098, EC 2.7.4.9). Catalysed by dTMP kinase: dtymk.
- dUMP => Deoxyuridine. dUMP + H2O <=> Deoxyuridine + Orthophosphate (R02102, EC 3.1.3.5, 3.1.3.89). Catalysed by 5'-nucleotidase: 123990911, 123995373, 124002313, 124003205, 124007111, 124009754, 124012283, 124015450, 124034943, nt5c2a, 124045242, 124048217, 124048861; 5'-deoxynucleotidase: hddc2; 5'-nucleotidase: 123990639, nt5e, 124001911.
- Deoxyuridine => dUMP. ATP + Deoxyuridine <=> ADP + dUMP (R02099, EC 2.7.1.21). Catalysed by thymidine kinase: tk1 (124020829), 124033848, 124035866.
- dCMP => Deoxycytidine. dCMP + H2O <=> Deoxycytidine + Orthophosphate (R01664, EC 3.1.3.5, 3.1.3.89). Catalysed by 5'-nucleotidase: 123990911, 123995373, 124002313, 124003205, 124007111, 124009754, 124012283, 124015450, 124034943, nt5c2a, 124045242, 124048217, 124048861; 5'-deoxynucleotidase: hddc2; 5'-nucleotidase: 123990639, nt5e, 124001911.
- Deoxycytidine => dCMP. ATP + Deoxycytidine <=> ADP + dCMP (R01666, EC 2.7.1.74). Catalysed by deoxycitidine/deoxyadenosine/deoxyguanosine kinase: zgc:110540, dck.
- dCMP <=> dCDP. ATP + dCMP <=> ADP + dCDP (R01665, EC 2.7.4.14). Catalysed by UMP-CMP kinase: 124009321; UMP-CMP kinase 2, mitochondrial: cmpk2.
- Deoxycytidine => Deoxyuridine. Deoxycytidine + H2O <=> Deoxyuridine + Ammonia (R02485, EC 3.5.4.5). Catalysed by cytidine deaminase: 124014326, 124022837, 124031638, 124045999.
- dTMP => Thymidine. dTMP + H2O <=> Thymidine + Orthophosphate (R01569, EC 3.1.3.5, 3.1.3.89). Catalysed by 5'-nucleotidase: 123990911, 123995373, 124002313, 124003205, 124007111, 124009754, 124012283, 124015450, 124034943, nt5c2a, 124045242, 124048217, 124048861; 5'-deoxynucleotidase: hddc2; 5'-nucleotidase: 123990639, nt5e, 124001911.
- Thymidine => dTMP. ATP + Thymidine <=> ADP + dTMP (R01567, EC 2.7.1.21). Catalysed by thymidine kinase: tk1, 124033848, 124035866.
- Thymidine <=> Thymine. Thymidine + Orthophosphate <=> Thymine + 2-Deoxy-D-ribose 1-phosphate (R01570, EC 2.4.2.4). Catalysed by thymidine phosphorylase: 124019713, 124019715.
- dTDP => dTMP. dTDP + H2O <=> dTMP + Orthophosphate (R02092, EC 3.6.1.5). Catalysed by apyrase: 123996322, 124003949, 124004671, entpd1, 124029701.
- dTTP => dTDP. dTTP + H2O <=> dTDP + Orthophosphate (R02095, EC 3.6.1.5). Catalysed by apyrase: 123996322, 124003949, 124004671, entpd1, 124029701.
- dTTP => dTMP. dTTP + H2O <=> dTMP + Diphosphate (R11323, EC 3.6.1.9, 3.6.1.-). Catalysed by ectonucleotide pyrophosphatase/phosphodiesterase family member 1/3: enpp1 (123990584), 123994859, 124012803; putative bifunctional nucleoside triphosphate pyrophosphatase / methyltransferase: asmtl (124043742).
- Adenosine <=> AMP. ATP + Adenosine <=> ADP + AMP (R00185, EC 2.7.1.20). Catalysed by adenosine kinase: 124048076.
- Adenosine <=> Adenine. Adenosine + Orthophosphate <=> Adenine + alpha-D-Ribose 1-phosphate (R01561, EC 2.4.2.1). Catalysed by purine-nucleoside phosphorylase: pnp4a, 124014340; purine-nucleoside/S-methyl-5'-thioadenosine phosphorylase / adenosine deaminase: lacc1.
- Xanthosine 5'-phosphate => Xanthosine. Xanthosine 5'-phosphate + H2O <=> Xanthosine + Orthophosphate (R02719, EC 3.1.3.5). Catalysed by 5'-nucleotidase: 123990911, 123995373, 124002313, 124003205, 124007111, 124009754, 124012283, 124015450, 124034943, nt5c2a, 124045242, 124048217, 124048861; 5'-nucleotidase: 123990639, nt5e, 124001911.
- Xanthosine <=> Xanthine. Xanthosine + Orthophosphate <=> Xanthine + alpha-D-Ribose 1-phosphate (R02297, EC 2.4.2.1). Catalysed by purine-nucleoside phosphorylase: pnp4a, 124014340.
- ATP => ADP. ATP + H2O <=> ADP + Orthophosphate (R00086, EC 3.6.1.15, 3.6.1.5). Catalysed by apyrase: 123996322, 124003949, 124004671, entpd1, 124029701; nucleoside-triphosphatase: ntpcr (124048027).
- ATP => AMP. ATP + H2O <=> AMP + Diphosphate (R00087, EC 3.6.1.9). Catalysed by ectonucleotide pyrophosphatase/phosphodiesterase family member 1/3: enpp1, 123994859, 124012803.
- GTP => GDP. GTP + H2O <=> GDP + Orthophosphate (R00335, EC 3.6.1.5). Catalysed by apyrase: 123996322, 124003949, 124004671, entpd1, 124029701.
- GTP => GMP. GTP + H2O <=> GMP + Diphosphate (R00426, EC 3.6.1.9). Catalysed by ectonucleotide pyrophosphatase/phosphodiesterase family member 1/3: enpp1, 123994859, 124012803.
- UTP => UDP. UTP + H2O <=> UDP + Orthophosphate (R00159, EC 3.6.1.5). Catalysed by apyrase: 123996322, 124003949, 124004671, entpd1, 124029701.
- UTP => UMP. UTP + H2O <=> UMP + Diphosphate (R00662, EC 3.6.1.9, 3.6.1.-). Catalysed by ectonucleotide pyrophosphatase/phosphodiesterase family member 1/3: enpp1, 123994859, 124012803; putative bifunctional nucleoside triphosphate pyrophosphatase / methyltransferase: asmtl.
- CTP => CMP. CTP + H2O <=> CMP + Diphosphate (R00515, EC 3.6.1.9, 3.6.1.-). Catalysed by ectonucleotide pyrophosphatase/phosphodiesterase family member 1/3: enpp1, 123994859, 124012803; putative bifunctional nucleoside triphosphate pyrophosphatase / methyltransferase: asmtl.
- CTP => CDP. CTP + H2O <=> CDP + Orthophosphate (R00569, EC 3.6.1.5). Catalysed by apyrase: 123996322, 124003949, 124004671, entpd1, 124029701.
- XTP => Xanthosine 5'-phosphate. XTP + H2O <=> Xanthosine 5'-phosphate + Diphosphate (R02720, EC 3.6.1.66). Catalysed by XTP/dITP diphosphohydrolase: itpa (124037087).
- dIDP <=> dITP. ATP + dIDP <=> ADP + dITP (R03530, EC 2.7.4.6). Catalysed by nucleoside-diphosphate kinase: nme6, nme7, 123998830, nme4, 124000280, 124003606, 124015258, nme2a, 124048119; adenylate/nucleoside-diphosphate kinase: ak9.
- dITP => 2'-Deoxyinosine 5'-phosphate. dITP + H2O <=> 2'-Deoxyinosine 5'-phosphate + Diphosphate (R03531, EC 3.6.1.66). Catalysed by XTP/dITP diphosphohydrolase: itpa.
- 2'-Deoxyinosine 5'-phosphate => Deoxyinosine. 2'-Deoxyinosine 5'-phosphate + H2O <=> Deoxyinosine + Orthophosphate (R12958, EC 3.1.3.5, 3.1.3.89). Catalysed by 5'-nucleotidase: 123990911, 123995373, 124002313, 124003205, 124007111, 124009754, 124012283, 124015450, 124034943, nt5c2a, 124045242, 124048217, 124048861; 5'-deoxynucleotidase: hddc2; 5'-nucleotidase: 123990639, nt5e, 124001911.
- Deoxyinosine <=> Hypoxanthine. Deoxyinosine + Orthophosphate <=> Hypoxanthine + 2-Deoxy-D-ribose 1-phosphate (R02748, EC 2.4.2.1). Catalysed by purine-nucleoside phosphorylase: pnp4a, 124014340.
- dIDP => 2'-Deoxyinosine 5'-phosphate. dIDP + H2O <=> 2'-Deoxyinosine 5'-phosphate + Orthophosphate (R10235, EC 3.6.1.64). Catalysed by U8 snoRNA-decapping enzyme: zgc:103759 (124043699).
- ITP => IDP. ITP + H2O <=> IDP + Orthophosphate (R00719, EC 3.6.1.5). Catalysed by apyrase: 123996322, 124003949, 124004671, entpd1, 124029701.
- IDP <=> ITP. ATP + IDP <=> ADP + ITP (R00722, EC 2.7.4.6). Catalysed by nucleoside-diphosphate kinase: nme6, nme7, 123998830, nme4, 124000280, 124003606, 124015258, nme2a, 124048119; adenylate/nucleoside-diphosphate kinase: ak9.
- IDP => IMP. IDP + H2O <=> IMP + Orthophosphate (R00961, EC 3.6.1.5, 3.6.1.6, 3.6.1.64). Catalysed by apyrase: 123996322, 124003949, 124004671, entpd1, 124029701; ectonucleoside triphosphate diphosphohydrolase 5/6: 123990984, 123995296, 124002295, 124038192, entpd5a; soluble calcium-activated nucleotidase 1: 124020825, 124026058; ectonucleoside triphosphate diphosphohydrolase 4: 124034342, 124034915; U8 snoRNA-decapping enzyme: zgc:103759.
- dAMP <=> dADP. ATP + dAMP <=> ADP + dADP (R01547, EC 2.7.4.3). Catalysed by adenylate kinase: ak8, 124043607, 124048939; adenylate kinase: ak6; adenylate/nucleoside-diphosphate kinase: ak9.
- dAMP => Deoxyadenosine. dAMP + H2O <=> Deoxyadenosine + Orthophosphate (R02088, EC 3.1.3.5, 3.1.3.89). Catalysed by 5'-nucleotidase: 123990911, 123995373, 124002313, 124003205, 124007111, 124009754, 124012283, 124015450, 124034943, nt5c2a, 124045242, 124048217, 124048861; 5'-deoxynucleotidase: hddc2; 5'-nucleotidase: 123990639, nt5e, 124001911.
- Deoxyadenosine => dAMP. ATP + Deoxyadenosine <=> ADP + dAMP (R02089, EC 2.7.1.76). Catalysed by deoxycitidine/deoxyadenosine/deoxyguanosine kinase: zgc:110540, dck.
- Deoxyadenosine => Deoxyinosine. Deoxyadenosine + H2O <=> Deoxyinosine + Ammonia (R02556, EC 3.5.4.4). Catalysed by adenosine deaminase CECR1: ada2b, 124034500.
- Deoxyadenosine <=> Adenine. Deoxyadenosine + Orthophosphate <=> Adenine + 2-Deoxy-D-ribose 1-phosphate (R02557, EC 2.4.2.1). Catalysed by purine-nucleoside phosphorylase: pnp4a, 124014340.

Modules complete in this genome:
- Adenine ribonucleotide biosynthesis, IMP => ADP,ATP (M00049)
- Pyrimidine ribonucleotide biosynthesis, UMP => UDP/UTP,CDP/CTP (M00052)
- Deoxyribonucleotide biosynthesis, ADP/GDP/CDP/UDP => dATP/dGTP/dCTP/dUTP (M00053)
- Pyrimidine deoxyribonucleotide biosynthesis, UDP => dTTP (M00938)
- Adenine ribonucleotide degradation, AMP => Urate (M00958)
